AGORA2 Parabacteroides sp D26: Cholesterol metabolism
Organism: Parabacteroides sp D26
4 reactions and 3 genes.
Reactions are grouped by the subsystem they have in other AGORA2 strains.

1. Dimethylallyltranstransferase (DMATT), EC 2.5.1.1
   Dimethylallyl diphosphate + Isopentenyl diphosphate => Geranyl diphosphate + Diphosphate  (cytoplasm)
   Genes: HMPREF1000_RS14505 and unknown genes
   Rhea 22411; KEGG R01658; MetaNetX MNXR97512

2. Geranyltranstransferase (GRTT), EC 2.5.1.10
   Geranyl diphosphate + Isopentenyl diphosphate => Farnesyl diphosphate + Diphosphate  (cytoplasm)
   Genes: unknown genes and HMPREF1000_RS14505 and unknown gene
   Rhea 19364; KEGG R02003; MetaNetX MNXR99634

3. Farnesyltranstransferase (FRTT), EC 2.5.1.29
   Farnesyl diphosphate + Isopentenyl diphosphate => 2-trans,6-trans,10-trans-geranylgeranyl diphosphate(3-) + Diphosphate  (cytoplasm)
   Genes: HMPREF1000_RS14505
   MetaNetX MNXR55435

4. Farnesyltranstransferase (Trans, Trans, Cis-Geranylgeranyl Diphosphate-Generating) (FT), EC 2.5.1.-
   Farnesyl diphosphate + Isopentenyl diphosphate => Diphosphate + trans,trans,cis-Geranylgeranyl diphosphate  (cytoplasm)
   Genes: HMPREF1000_RS00515 or HMPREF1000_RS14280
   MetaNetX MNXR99666

Genes: HMPREF1000_RS14505, HMPREF1000_RS00515, HMPREF1000_RS14280